Glycerophospholipid metabolism in Apilactobacillus kunkeei
Subsystem of Lactobacillus kunkeei strain LAnu (Tjmoutinho/Lactobacillus), a genome-scale metabolic model of Apilactobacillus kunkeei. It holds 9 reactions and 7 genes.
The model file names no subsystems; reactions are grouped by the subsystem or pathway that their identifiers have in BiGG, VMH, KEGG or MetaCyc, so a group may be only a fragment of its pathway.

- H2O + Glycerophosphocholine => H+ + Glycerol-3-phosphate + Choline in the cytosol. sn-Glycero-3-phosphocholine glycerophosphohydrolase (EC 3.1.4.2, 3.1.4.46), encoded by 148814_._15_._peg_._1309.
- NADP + Glycerol-3-phosphate <=> NADPH + H+ + Glycerone-phosphate in the cytosol. sn-Glycerol-3-phosphate:NADP+ 2-oxidoreductase (EC 1.1.1.94), encoded by 148814_._15_._peg_._417 or 148814_._15_._peg_._417.
- NAD + Glycerol-3-phosphate <=> NADH + H+ + Glycerone-phosphate in the cytosol. sn-Glycerol-3-phosphate:NAD+ 2-oxidoreductase (EC 1.1.1.8, 1.1.1.94), encoded by 148814_._15_._peg_._417 or 148814_._15_._peg_._417.
- Glycerone-phosphate + Acyl-CoA <=> CoA + Acylglycerone phosphate in the cytosol. Acyl-CoA:glycerone-phosphate O-acyltransferase (EC 2.3.1.42), encoded by 148814_._15_._peg_._1396.
- H2O + Glycerophosphoethanolamine <=> H+ + Glycerol-3-phosphate + Aminoethanol in the cytosol. sn-Glycero-3-phosphoethanolamine glycerophosphohydrolase (EC 3.1.4.2, 3.1.4.46), encoded by 148814_._15_._peg_._1309.
- CTP + Glycerol-3-phosphate <=> PPi + CDPglycerol in the cytosol. CTP:sn-glycerol-3-phosphate cytidylyltransferase (EC 2.7.7.39), encoded by 148814_._15_._peg_._946.
- Aminoethanol <=> NH3 + Acetaldehyde in the cytosol. ethanolamine ammonia-lyase (acetaldehyde-forming) (EC 4.3.1.7), encoded by 148814_._15_._peg_._252.
- ATP + Choline <=> ADP + H+ + Phosphocholine in the cytosol. ATP:choline phosphotransferase (EC 2.7.1.32), encoded by 148814_._15_._peg_._686.
- CTP + Phosphoethanolamine <=> PPi + CDPethanolamine in the cytosol. CTP:ethanolamine-phosphate cytidylyltransferase (EC 2.7.7.14), encoded by 148814_._15_._peg_._641.

Genes: 148814_._15_._peg_._252, 148814_._15_._peg_._417, 148814_._15_._peg_._1309, 148814_._15_._peg_._641, 148814_._15_._peg_._686, 148814_._15_._peg_._1396, 148814_._15_._peg_._946